Pyruvate metabolism in Mageeibacillus indolicus UPII9-5
Subsystem of 699246.3 (emmamglass/ProbioticsAndWomensHealth), a genome-scale metabolic model of Mageeibacillus indolicus UPII9-5. It holds 7 reactions and 11 genes.
The model file names no subsystems; reactions are grouped by the subsystem or pathway that their identifiers have in BiGG, VMH, KEGG or MetaCyc, so a group may be only a fragment of its pathway.
Gene identifiers with a prefix, such as nde:NIDE4281, appear to be sequence matches in KEGG and can belong to other species.

1. Glyoxalase Ii, EC 3.1.2.6
   (R)-S-Lactoylglutathione + H2O <=> D-Lactate + GSH + H+  (cytosol)
   Genes: nde:NIDE4281 or clo:HMPREF0868_0480 or haxi:HAALTHF_35130n or aho:Ahos_1828

2. (R)-S-Lactoylglutathione methylglyoxal-lyase (isomerizing), EC 4.4.1.5
   (R)-S-Lactoylglutathione <=> GSH + 2-Oxopropanal  (cytosol)
   Genes: cwo:Cwoe_1946

3. Lactate Racemase, EC 5.1.2.1
   L-Lactate <=> D-Lactate  (cytosol)
   Genes: clo:HMPREF0868_0017 or clo:HMPREF0868_1179

4. 'malic' enzyme, EC 1.1.1.38, 1.1.1.39
   NAD + L-Malate <=> NADH + CO2 + Pyruvate  (cytosol)
   Genes: clo:HMPREF0868_0752

5. Pyruvate Formate Lyase, EC 2.3.1.54
   CoA + Pyruvate <=> Formate + Acetyl-CoA  (cytosol)
   Genes: clo:HMPREF0868_0894

6. Ppdk, EC 2.7.9.1
   ATP + Phosphate + Pyruvate => PPi + AMP + Phosphoenolpyruvate + 2 H+  (cytosol)
   Genes: clo:HMPREF0868_1481

7. NTP:pyruvate O2-phosphotransferase, EC 2.7.1.40
   NTP + Pyruvate <=> NDP + Phosphoenolpyruvate + H+  (cytosol)
   Genes: clo:HMPREF0868_0757